Tropane, piperidine and pyridine alkaloid biosynthesis in Burkholderia xenovorans (strain LB400)
Subsystem of Path2Models BMID000000141567, a genome-scale metabolic model of Burkholderia xenovorans (strain LB400). It holds 2 reactions and 10 genes.
The model assigns no subsystems; reactions are grouped by the KEGG pathway of their KEGG reaction, so a group may be only a fragment of its pathway. Arrows are two-way because the pipeline did not curate directions.

reaction | equation | compartment | EC | gene rule | PMID
MNXR32168_i: L-Phenylalanine:2-oxoglutarate aminotransferase | 2-oxoglutarate + L-phenylalanine <-> keto-phenylpyruvate + L-glutamate | intracellular | 2.6.1.1, 2.6.1.24, 2.6.1.42, 2.6.1.5, 2.6.1.57, 2.6.1.58, 2.6.1.60, 2.6.1.7, 2.6.1.9 | Bxe_A3154 or Bxe_B1222 or Bxe_A0399 or Bxe_A0978 or Bxe_A4136 or MetaCyc_GJII_578_MONOMER or MetaCyc_GJII_1657_MONOMER or MetaCyc_GJII_6478_MONOMER or MetaCyc_GJII_1326_MONOMER or MetaCyc_GJII_6429_MONOMER | -
MNXR8072_i: L-phenylalanine:pyruvate aminotransferase | pyruvate + L-phenylalanine <-> keto-phenylpyruvate + L-alanine zwitterion | intracellular | 2.6.1.58 | Bxe_A0399 or Bxe_A0978 or Bxe_A3154 or Bxe_A4136 or Bxe_B1222 | -